Fatty acid oxidation in Eggerthella lenta
Subsystem of Eggerthella_lenta_DSM11863 (turnbaughlab/2022_Elenta_metabolicReconstructions), a genome-scale metabolic model of Eggerthella lenta. It holds 5 reactions and 12 genes.

- H2O + O-Acylcarnitine ⇌ R total + L-Carnitine + H+ in the cytosol. O-Acylcarnitine acylhydrolase, encoded by Eggerthella_lenta_DSM11863.CDS.570 or Eggerthella_lenta_DSM11863.CDS.570_CDS.
- L-Carnitine + crotonobetainyl-CoA ⇌ L-Carnitinyl-CoA + crotonobetaine in the cytosol. crotonobetainyl-CoA: carnitine CoA transferase (EC 2.8.3.21), encoded by Eggerthella_lenta_DSM11863.CDS.1748 or Eggerthella_lenta_DSM11863.CDS.1748_CDS.
- acyl carrier protein + Acetyl-CoA ⇌ Acetyl-ACP + CoA in the cytosol. Acetyl Coenzyme A Acp Transacylase (EC 2.3.1.-, 2.3.1.179, 2.3.1.180), encoded by (Eggerthella_lenta_DSM11863.CDS.1557 or Eggerthella_lenta_DSM11863.CDS.1557_CDS) and (Eggerthella_lenta_DSM11863.CDS.2418_CDS or Eggerthella_lenta_DSM11863.CDS.2418).
- acyl carrier protein + Malonyl-CoA ⇌ CoA + Malonyl-[acyl-carrier protein] in the cytosol. Malonyl Coenzyme A-Acp Transacylase (EC 2.3.1.-, 2.3.1.0, 2.3.1.39), encoded by Eggerthella_lenta_DSM11863.CDS.1555_CDS or Eggerthella_lenta_DSM11863.CDS.1555.
- O2 + Palmitoyl-CoA (n-C16:0CoA) + All-trans-Retinol ⇌ Retinyl Palmitate + CoA + H2O in the cytosol. Palmitoyl-CoA:retinol O-acyltransferase, encoded by Eggerthella_lenta_DSM11863.CDS.281 or Eggerthella_lenta_DSM11863.CDS.281_CDS.